One subsystem of 1637511.0 (lanl/friendlyNets), a genome-scale metabolic model of Bacteroides sp. N54.MGS-20: 15 reactions and 17 genes.
The model file names no subsystems; reactions are grouped by the subsystem or pathway that their identifiers have in BiGG, VMH, KEGG or MetaCyc, so a group may be only a fragment of its pathway.

- H2O + NAD -> AMP + 2 H+ + Nicotinamide ribonucleotide in the cytosol. NAD+ phosphohydrolase (EC 3.6.1.22, 3.6.1.9), encoded by WP_122142455.1.
- Nicotinamide ribonucleotide + H2O -> N-Ribosylnicotinamide + Phosphate in the cytosol. Nicotinamide ribonucleotide phosphohydrolase (EC 3.1.3.5), encoded by WP_122141725.1 or WP_005808913.1 or WP_005810696.1 or WP_122141473.1 or WP_005775478.1.
- Phosphate + N-Ribosylnicotinamide <-> Nicotinamide + H+ + Ribose 1-phosphate in the cytosol. N-Ribosylnicotinamide:orthophosphate ribosyltransferase (EC 2.4.2.1), encoded by WP_005789915.1 or WP_005807914.1 or WP_005789915.1.
- Phosphate + Nicotinate D-ribonucleoside <-> H+ + Niacin + Ribose 1-phosphate in the cytosol. Nicotinate D-ribonucleoside:orthophosphate ribosyltransferase (EC 2.4.2.1), encoded by WP_005789915.1 or WP_005807914.1.
- Niacin + H2O + ATP + PRPP -> ADP + Phosphate + PPi + H+ + Nicotinate ribonucleotide in the cytosol. nicotinic acid mononucleotide pyrophosphorylase (EC 2.4.2.11, 6.3.4.21), encoded by WP_032536744.1.
- Nicotinate ribonucleotide + H2O -> Nicotinate D-ribonucleoside + Phosphate in the cytosol. Nicotinate D-ribonucleotide phosphohydrolase (EC 3.1.3.5), encoded by WP_122141725.1 or WP_005808913.1 or WP_005810696.1 or WP_122141473.1 or WP_005775478.1 or WP_122143179.1.
- H2O + Nicotinamide ribonucleotide <-> NH3 + Nicotinate ribonucleotide in the cytosol. Nicotinamide-D-ribonucleotide amidohydrolase (EC 3.5.1.42), encoded by WP_122142145.1.
- ATP + Nicotinate ribonucleotide <-> Deamido-NAD + PPi in the cytosol. ATP:nicotinamide-nucleotide adenylyltransferase (EC 2.7.7.1, 2.7.7.18), encoded by WP_122142497.1.
- ATP + NH3 + Deamido-NAD -> NAD + PPi + AMP + 2 H+ in the cytosol. deamido-NAD+:ammonia ligase (AMP-forming) (EC 6.3.1.5, 6.3.5.1), encoded by WP_005780316.1.
- PPi + Nicotinate ribonucleotide <-> PRPP + Niacin in the cytosol. Nicotinate D-ribonucleotide:diphosphate phosphoribosyltransferase (EC 2.4.2.11), encoded by WP_032536744.1.
- H+ + PRPP + Quinolinate -> CO2 + PPi + Nicotinate ribonucleotide in the cytosol. Nicotinate-nucleotide:pyrophosphate phosphoribosyltransferase (carboxylating) (EC 2.4.2.19), encoded by WP_032535980.1.
- ATP + Nicotinamide ribonucleotide -> NAD + PPi in the cytosol. ATP:nicotinamide-nucleotide adenylyltransferase (EC 2.7.7.1, 2.7.7.18), encoded by WP_122142497.1.
- ATP + NAD -> NADP + ADP + H+ in the cytosol. ATP:NAD+ 2'-phosphotransferase (EC 2.7.1.23), encoded by WP_005781629.1.
- O2 + L-Aspartate -> H2O2 + H+ + Iminoaspartate in the cytosol. L-aspartate:oxygen oxidoreductase (EC 1.4.3.16), encoded by WP_005782820.1.
- Glycerone-phosphate + Iminoaspartate -> Quinolinate + 2 H2O + Phosphate in the cytosol. glycerone phosphate:iminosuccinate alkyltransferase (cyclizing) (EC 2.5.1.72), encoded by WP_022011334.1.

Genes: WP_022011334.1, WP_122141725.1, WP_005808913.1, WP_005810696.1, WP_122141473.1, WP_005775478.1, WP_122143179.1, WP_122142145.1, WP_032535980.1, WP_122142497.1, WP_005789915.1, WP_005807914.1, WP_032536744.1, WP_122142455.1, WP_005781629.1, WP_005782820.1, WP_005780316.1

Subsystem: Nicotinate and nicotinamide metabolism